AGORA2 Escherichia coli O121 H19 str MT 2: Folate metabolism
Organism: Escherichia coli O121 H19 str MT 2
24 reactions and 19 genes.

1. 4-amino-4-deoxychorismate synthase (ADCS), EC 2.6.1.85
   chorismate + L-glutamine => 4-amino-4-deoxychorismate + L-glutamate  (cytosol)
   Genes: 1078031.3.327_21.peg or 1078031.3.738_22.peg

2. 4-aminobenzoate synthase (ADCL), EC 4.1.3.38
   4-amino-4-deoxychorismate => 4-Aminobenzoate + H+ + Pyruvate  (cytosol)
   Genes: 1078031.3.3899.peg

3. dihydropteroate synthase (DHPS), EC 2.5.1.15
   2-Amino-4-hydroxy-6-hydroxymethyl-7,8-dihydropteridine + 4-Aminobenzoate => Dihydropteroate + H2O  (cytosol)
   Genes: KES_RS0115450

4. dihydrofolate synthase (DHFS), EC 6.3.2.12
   ATP + Dihydropteroate + L-glutamate => ADP + 7,8-Dihydrofolate + H+ + phosphate  (cytosol)
   Genes: 1078031.3.868_11_19.peg

5. dihydrofolate reductase (DHFOR2), EC 1.5.1.3
   7,8-Dihydrofolate + NADP+ <=> Folate + NADPH  (cytosol)
   Genes: KES_RS0102565 or KES_RS0106975

6. Dihydrofolate Reductase (DHFR), EC 1.5.1.3
   7,8-Dihydrofolate + H+ + NADPH <=> NADP+ + 5,6,7,8-Tetrahydrofolate  (cytosol)
   Genes: 1078031.3.1420_12.peg

7. TetrahydrofolateL-glutamate gamma-ligase (ADP-forming) (FPGS_tm), EC 6.3.2.17
   ATP + L-glutamate + 5,6,7,8-Tetrahydrofolate => ADP + H+ + phosphate + Tetrahydrofolyl-[Glu](2)  (cytosol)
   Genes: 1078031.3.868_11_19.peg

8. dihydropteroate synthase (FOLD3), EC 2.5.1.15
   2-Amino-4-hydroxy-6-hydroxymethyl-7,8-dihydropteridine diphosphate + 4-Aminobenzoate => Dihydropteroate + Diphosphate  (cytosol)
   Genes: 1078031.3.3092.peg

9. Folylpolyglutamate Synthetase (10Fthf) (FPGS7), EC 6.3.2.17
   10-Formyltetrahydrofolate + ATP + 4 L-glutamate => 10-formyltetrahydrofolate-[Glu](5) + ADP + 3 H2O + H+ + phosphate  (cytosol)
   Genes: KES_RS0104240 and KES_RS0104240

10. alkaline phosphatase (Dihydroneopterin) (AKP1), EC 3.1.3.1
   7,8-dihydroneopterin 3-triphosphate(4-) + 3 H2O => Dihydroneopterin + 2 H+ + 3 phosphate  (cytosol)
   Genes: KES_RS0100940

11. dihydroneopterin aldolase (DHNPA), EC 4.1.2.25
   Dihydroneopterin => 2-Amino-4-hydroxy-6-hydroxymethyl-7,8-dihydropteridine + glycolaldehyde  (cytosol)
   Genes: 1078031.3.3797_7.peg

12. 2-amino-4-hydroxy-6-hydroxymethyldihydropteridine diphosphokinase (HPPK), EC 2.7.6.3
   2-Amino-4-hydroxy-6-hydroxymethyl-7,8-dihydropteridine + ATP => 2-Amino-4-hydroxy-6-hydroxymethyl-7,8-dihydropteridine diphosphate + AMP + H+  (cytosol)
   Genes: 1078031.3.1090.peg

13. Meso-diaminopimelate D-dehydrogenase (DAPMDH), EC 1.4.1.16
   meso-2,6-Diaminoheptanedioate + H2O + NADP+ <=> H+ + L-2-Amino-6-oxopimelate + NADPH + Ammonium  (cytosol)
   Genes: 1078031.3.2477.peg

14. Dihydroneopterin triphosphate pyrophosphatase (DNTPPA), EC 3.6.1.-
   7,8-dihydroneopterin 3-triphosphate(4-) + H2O => Dihydroneopterin monophosphate + H+ + Diphosphate  (cytosol)

15. Dihydroneopterin monophosphate dephosphorylase (DNMPPA), EC 3.6.1.-
   Dihydroneopterin monophosphate + H2O => Dihydroneopterin + phosphate  (cytosol)

16. 5-Formethyltetrahydrofolate Cyclo-Ligase (FTHFCL), EC 6.3.3.2
   5-formyltetrahydrofolate(2-) + ATP => ADP + 5,10-Methenyltetrahydrofolate + phosphate  (cytosol)
   Genes: KES_RS0112545

17. Methenyltetrahydrofolate Cyclohydrolase (MTHFC), EC 3.5.4.9
   H2O + 5,10-Methenyltetrahydrofolate <=> 10-Formyltetrahydrofolate + H+  (cytosol)
   Genes: KES_RS0114925 and KES_RS0114925

18. formyltetrahydrofolate deformylase (FTHFD), EC 3.5.1.10
   10-Formyltetrahydrofolate + H2O => Formate + H+ + 5,6,7,8-Tetrahydrofolate  (cytosol)
   Genes: KES_RS0126545

19. Methylenetetrahydrofolate Dehydrogenase (NADP) (MTHFD), EC 1.5.1.5
   5,10-Methylenetetrahydrofolate + NADP+ <=> 5,10-Methenyltetrahydrofolate + NADPH  (cytosol)
   Genes: KES_RS0114925 and KES_RS0114925

20. methylenetetrahydrofolate reductase NADPH2 (METFR), EC 1.5.1.20
   5-Methyltetrahydrofolate + NADP+ <=> 2 H+ + 5,10-Methylenetetrahydrofolate + NADPH  (cytosol)
   Genes: KES_RS0104600

21. GTP 7, 8-8, 9-Dihydrolase (r0120), EC 3.5.4.16
   GTP + H2O => Formamidopyrimidine nucleoside triphosphate  (cytosol)
   Genes: KES_RS0105795

22. Formamidopyrimidine Nucleoside Triphosphate 7, 8-8, 9-Dihydrolase (r0775), EC 3.5.4.16
   Formamidopyrimidine nucleoside triphosphate + H2O => 2,5-Diaminopyrimidine nucleoside triphosphate + Formate + H+  (cytosol)
   Genes: KES_RS0105795

23. GTP 7, 8-8, 9-Dihydrolase (r0777), EC 3.5.4.16
   2,5-Diaminopyrimidine nucleoside triphosphate => 2,5-Diamino-6-(5-triphosphoryl-3,4-trihydroxy-2-oxopentyl)- amino-4-oxopyrimidine  (cytosol)
   Genes: KES_RS0105795

24. 2-Amino-4-Hydroxy-6- (Erythro-1, 2, 3-Trihydroxypropyl) Dihydropteridine Triphosphate 7, 8-8, 9-Dihydrolase (r0708), EC 3.5.4.16
   7,8-dihydroneopterin 3-triphosphate(4-) + H2O => 2,5-Diamino-6-(5-triphosphoryl-3,4-trihydroxy-2-oxopentyl)- amino-4-oxopyrimidine  (cytosol)
   Genes: KES_RS0105795